Model Exported from COBRA Toolbox (duartetorreserick/Genome-scale_metabolic_reconstruction): homolactic fermentation
Organism: an organism or community that the file does not name
8 reactions and 44 genes.
The model file names no subsystems; reactions are grouped by the subsystem or pathway that their identifiers have in BiGG, VMH, KEGG or MetaCyc, so a group may be only a fragment of its pathway.

1. ATP:D-glucose 6-phosphotransferase (GLUCOKIN-RXN), EC 2.7.1.1, 2.7.1.2
   ATP + D-glucopyranose => H+ + ADP + D-glucopyranose 6-phosphate  (cytosol)
   Genes: G_PHVUL.003G231300 [PHVUL.003G231300] or G_PHVUL.011G023700 [PHVUL.011G023700] or G_PHVUL.001G007000 [PHVUL.001G007000] or G_PHVUL.002G034000 [PHVUL.002G034000]

2. beta-D-Glucose 6-phosphate ketol-isomerase (PGLUCISOM-RXN), EC 5.3.1.9
   D-glucopyranose 6-phosphate <=> beta-D-fructofuranose 6-phosphate  (cytosol)
   Genes: G_PHVUL.009G057500 [PHVUL.009G057500] or G_PHVUL.009G143550 [PHVUL.009G143550] or G_PHVUL.008G180200 [PHVUL.008G180200] or G_PHVUL.004G023500 [PHVUL.004G023500]

3. ATP:pyruvate O2-phosphotransferase (PEPDEPHOS-RXN), EC 2.7.1.40
   H+ + ADP + phosphoenolpyruvate => ATP + pyruvate  (cytosol)
   Genes: G_PHVUL.010G076400 [PHVUL.010G076400] or G_PHVUL.004G000800 [PHVUL.004G000800] or G_PHVUL.004G078400 [PHVUL.004G078400] or G_PHVUL.004G101700 [PHVUL.004G101700] or G_PHVUL.007G047600 [PHVUL.007G047600] or G_PHVUL.007G110900 [PHVUL.007G110900] or G_PHVUL.007G077700 [PHVUL.007G077700] or G_PHVUL.007G224500 [PHVUL.007G224500] or G_PHVUL.007G106100 [PHVUL.007G106100] or G_PHVUL.007G244900 [PHVUL.007G244900] or G_PHVUL.001G185200 [PHVUL.001G185200] or G_PHVUL.002G005600 [PHVUL.002G005600] or G_PHVUL.002G101300 [PHVUL.002G101300]

4. 2-Phospho-D-glycerate 2,3-phosphomutase (RXN-15513), EC 5.4.2.11
   2-phospho-D-glycerate <=> 3-phospho-D-glycerate  (cytosol)
   Genes: G_PHVUL.002G261600 [PHVUL.002G261600] or G_PHVUL.007G182800 [PHVUL.007G182800] or G_PHVUL.004G070300 [PHVUL.004G070300] or G_PHVUL.008G171600 [PHVUL.008G171600] or G_PHVUL.009G029000 [PHVUL.009G029000]

5. ATP:3-phospho-D-glycerate 1-phosphotransferase (PHOSGLYPHOS-RXN), EC 2.7.2.3
   ATP + 3-phospho-D-glycerate <=> ADP + 3-phospho-D-glyceroyl-phosphate  (cytosol)
   Genes: G_PHVUL.005G050800 [PHVUL.005G050800] or G_PHVUL.005G050700 [PHVUL.005G050700] or G_PHVUL.004G065300 [PHVUL.004G065300]

6. D-Glyceraldehyde-3-phosphate:NAD+ oxidoreductase(phosphorylating) (GAPOXNPHOSPHN-RXN), EC 1.2.1.12
   phosphate + NAD+ + D-glyceraldehyde 3-phosphate <=> H+ + NADH + 3-phospho-D-glyceroyl-phosphate  (cytosol)
   Genes: G_PHVUL.009G168500 [PHVUL.009G168500] or G_PHVUL.009G168400 [PHVUL.009G168400] or G_PHVUL.005G059200 [PHVUL.005G059200] or G_PHVUL.004G057600 [PHVUL.004G057600] or G_PHVUL.004G057700 [PHVUL.004G057700] or G_PHVUL.001G098100 [PHVUL.001G098100] or G_PHVUL.001G259000 [PHVUL.001G259000]

7. 1,6-Diphosphofructose aldolase (F16ALDOLASE-RXN), EC 4.1.2.13
   beta-D-fructose 1,6-bisphosphate <=> glycerone phosphate + D-glyceraldehyde 3-phosphate  (cytosol)
   Genes: G_PHVUL.009G003100 [PHVUL.009G003100] or G_PHVUL.011G039100 [PHVUL.011G039100] or G_PHVUL.008G189200 [PHVUL.008G189200] or G_PHVUL.008G282000 [PHVUL.008G282000] or G_PHVUL.007G033800 [PHVUL.007G033800] or G_PHVUL.007G222900 [PHVUL.007G222900]

8. D-Glyceraldehyde-3-phosphate ketol-isomerase (TRIOSEPISOMERIZATION-RXN), EC 5.3.1.1
   D-glyceraldehyde 3-phosphate <=> glycerone phosphate  (cytosol)
   Genes: G_PHVUL.001G181000 [PHVUL.001G181000] or G_PHVUL.L005643 [PHVUL.L005643]

Genes: G_PHVUL.003G231300, G_PHVUL.011G023700, G_PHVUL.001G007000, G_PHVUL.002G034000, G_PHVUL.010G076400, G_PHVUL.004G000800, G_PHVUL.004G078400, G_PHVUL.004G101700, G_PHVUL.007G047600, G_PHVUL.007G110900, G_PHVUL.007G077700, G_PHVUL.007G224500, G_PHVUL.007G106100, G_PHVUL.007G244900, G_PHVUL.001G185200, G_PHVUL.002G005600, G_PHVUL.002G101300, G_PHVUL.009G168500, G_PHVUL.009G168400, G_PHVUL.005G059200, G_PHVUL.004G057600, G_PHVUL.004G057700, G_PHVUL.001G098100, G_PHVUL.001G259000, G_PHVUL.005G050800, G_PHVUL.005G050700, G_PHVUL.004G065300, G_PHVUL.001G181000, G_PHVUL.L005643, G_PHVUL.002G261600, G_PHVUL.007G182800, G_PHVUL.004G070300, G_PHVUL.008G171600, G_PHVUL.009G029000, G_PHVUL.009G003100, G_PHVUL.011G039100, G_PHVUL.008G189200, G_PHVUL.008G282000, G_PHVUL.007G033800, G_PHVUL.007G222900, G_PHVUL.009G057500, G_PHVUL.009G143550, G_PHVUL.008G180200, G_PHVUL.004G023500